A KEGG organism pathway
Organism: Pseudomonas sp. MRSN12121 (Prokaryotes > Bacteria > other Gammaproteobacteria > Pseudomonas)
Genes are placed on KEGG's reference pathway by orthology. The organism may not use every step.

[Reactions]
* 2-[(2-Aminoethylcarbamoyl)methyl]-2-hydroxybutanedioate => 2-[(L-Alanin-3-ylcarbamoyl)methyl]-3-(2-aminoethylcarbamoyl)-2-hydroxypropanoate. ATP + 2-[(2-Aminoethylcarbamoyl)methyl]-2-hydroxybutanedioate + L-2,3-Diaminopropanoate <=> AMP + Diphosphate + 2-[(L-Alanin-3-ylcarbamoyl)methyl]-3-(2-aminoethylcarbamoyl)-2-hydroxypropanoate (R12311, EC 6.3.2.55). Catalysed by 2-[(L-alanin-3-ylcarbamoyl)methyl]-3-(2-aminoethylcarbamoyl)-2-hydroxypropanoate/diaminobutyryl-citryl-ethanolamine synthase: TO66_16020.
* Links L-Aspartate 4-semialdehyde and L-2,4-Diaminobutanoate. L-Glutamate + L-Aspartate 4-semialdehyde <=> 2-Oxoglutarate + L-2,4-Diaminobutanoate (R06977, EC 2.6.1.76). Catalysed by diaminobutyrate-2-oxoglutarate transaminase: TO66_16040, TO66_21975.

[Other genes on the map]
* TO66_16010: AcsA protein [K23375; EC 6.3.2.56, 6.3.2.-]
* TO66_16035: AcsD protein [K28704; EC 6.3.2.-]
* TO66_16030: diaminopimelate decarboxylase [K28705; EC 4.1.1.-]

This pathway is Biosynthesis of various siderophores - Pseudomonas sp. MRSN12121.
KEGG pathway psem00975
Class: Metabolism > Biosynthesis of other secondary metabolites

[Modules complete in this genome]
* Achromobactin biosynthesis, serine + citrate => achromobactin (M01058)
